Propanoate metabolism in Lacticaseibacillus rhamnosus
Subsystem of Lactobacillus rhamnosus strain R709 (Tjmoutinho/Lactobacillus), a genome-scale metabolic model of Lacticaseibacillus rhamnosus. It holds 8 reactions and 11 genes.
The model file names no subsystems; reactions are grouped by the subsystem or pathway that their identifiers have in BiGG, VMH, KEGG or MetaCyc, so a group may be only a fragment of its pathway.

reaction | equation | compartment | EC | gene rule | PMID
rxn00678_c: (S)-2-Methyl-3-oxopropanoyl-CoA:pyruvate carboxyltransferase | Pyruvate + D-methylmalonyl-CoA ⇌ Oxaloacetate + Propionyl-CoA | cytosol | 2.1.3.1 | 47715_._276_._peg_._2131 | -
rxn00258_c: Malonyl-CoA:pyruvate carboxytransferase | Pyruvate + Malonyl-CoA ⇌ Acetyl-CoA + Oxaloacetate | cytosol | 2.1.3.1 | 47715_._276_._peg_._2131 | -
rxn04794_c: propanoyl-CoA:formate C-propanoyltransferase | CoA + 2-Oxobutyrate ⇌ Formate + Propionyl-CoA | cytosol | 2.3.1.-, 2.3.1.54 | 47715_._276_._peg_._2090 | -
rxn00670_c: propanoyl-CoA:phosphate propanoyltransferase | Phosphate + Propionyl-CoA ⇌ CoA + Propionyl phosphate | cytosol | 2.3.1.-, 2.3.1.222, 2.3.1.8 | 47715_._276_._peg_._1113 | -
rxn00985_c: ATP:propanoate phosphotransferase | ATP + Propionate ⇌ ADP + Propionyl phosphate | cytosol | 2.7.2.1, 2.7.2.15 | 47715_._276_._peg_._1949 or 47715_._276_._peg_._267 | -
rxn00532_c: 3-oxopropanoate:NADP+ oxidoreductase (CoA-malonylating) | NADP + CoA + 3-Oxopropanoate ⇌ NADPH + H+ + Malonyl-CoA | cytosol | 1.2.1.-, 1.2.1.18, 1.2.1.75 | 47715_._276_._peg_._2023 | -
rxn01995_c: (S)-Methylmalonyl-CoA hydrolase | H2O + D-methylmalonyl-CoA ⇌ CoA + H+ + Methylmalonate | cytosol | 3.1.2.17 | 47715_._276_._peg_._49 | -
rxn00741_c: 2-Hydroxybutyrate:NAD+ oxidoreductase | NAD + 2-Hydroxybutyrate ⇌ NADH + H+ + 2-Oxobutyrate | cytosol | 1.1.1.27 | 47715_._276_._peg_._1357 or 47715_._276_._peg_._1431 or 47715_._276_._peg_._1536 or 47715_._276_._peg_._919 | -